One subsystem of KBase model GCF_000747315.1, a genome-scale metabolic model of Corynebacterium ureicelerivorans: 12 reactions and 7 genes.
The model file names no subsystems; reactions are grouped by the subsystem or pathway that their identifiers have in BiGG, VMH, KEGG or MetaCyc, so a group may be only a fragment of its pathway.

reaction | equation | compartment | EC | gene rule | PMID
dimethyallyl diphosphate:NADP+ oxidoreductase | NADPH + H+ + 1-Hydroxy-2-methyl-2-butenyl 4-diphosphate → H2O + NADP + DMAPP | cytosol | 1.17.1.2 | CUREI_RS04155 | -
Dimethylallyl-diphosphate:isopentenyl-diphosphate | Isopentenyldiphosphate + DMAPP → PPi + H+ + Geranyldiphosphate | cytosol | 2.5.1.1 | CUREI_RS07790 | -
Geranyl-diphosphate:isopentenyl-diphosphate geranyltrans-transferase | Isopentenyldiphosphate + Geranyldiphosphate → PPi + H+ + Farnesyldiphosphate | cytosol | 2.5.1.10 | CUREI_RS01385 or CUREI_RS07790 | -
trans,trans-Farnesyl-diphosphate:isopentenyl-diphosphate farnesyltranstransferase | Isopentenyldiphosphate + Farnesyldiphosphate → PPi + H+ + Geranylgeranyl diphosphate | cytosol | 2.5.1.29 | CUREI_RS01385 or CUREI_RS07790 | -
Undecaprenyl diphosphate synthase | 8 Isopentenyldiphosphate + Farnesyldiphosphate → 8 PPi + 8 H+ + Bactoprenyl diphosphate | cytosol | 2.5.1.31 | - | -
1-Deoxy-D-xylulose-5-phosphate isomeroreductase | NADP + 2-C-methyl-D-erythritol4-phosphate ⇌ NADPH + H+ + 1-deoxy-D-xylulose5-phosphate | cytosol | 1.1.1.267 | CUREI_RS07285 | -
1-hydroxy-2-methyl-2-(E)-butenyl 4-diphosphate reductase (dmpp) | NADH + H+ + 1-Hydroxy-2-methyl-2-butenyl 4-diphosphate → H2O + NAD + DMAPP | cytosol | 1.17.1.2 | CUREI_RS04155 | -
isopentenyl-diphosphate:NAD+ oxidoreductase | NADH + H+ + 1-Hydroxy-2-methyl-2-butenyl 4-diphosphate → H2O + NAD + Isopentenyldiphosphate | cytosol | 1.17.1.2 | CUREI_RS04155 | -
CTP: 2-C-Methyl-D-erythritol 4-phosphate cytidylyltransferase | CTP + 2-C-methyl-D-erythritol4-phosphate ⇌ PPi + 4--cytidine5-diphospho-2-C-methyl-D-erythritol | cytosol | 2.7.7.60 | CUREI_RS09485 | -
ATP:4-(Cytidine 5'-diphospho)-2-C-methyl-D-erythritol 2-phosphotransferase | ATP + 4--cytidine5-diphospho-2-C-methyl-D-erythritol ⇌ ADP + H+ + 2-phospho-4--cytidine5-diphospho-2-C-methyl-D-erythritol | cytosol | 2.7.1.148 | CUREI_RS03740 | -
2-Phospho-4-(cytidine 5'-diphospho)-2-C-methyl-D-erythritol CMP-lyase (cyclizing) | 2-phospho-4--cytidine5-diphospho-2-C-methyl-D-erythritol ⇌ CMP + 2-C-methyl-D-erythritol2-4-cyclodiphosphate | cytosol | 4.6.1.12 | CUREI_RS09475 | -
isopentenyl-diphosphate:NAD(P)+ oxidoreductase | NADPH + H+ + 1-Hydroxy-2-methyl-2-butenyl 4-diphosphate → H2O + NADP + Isopentenyldiphosphate | cytosol | 1.17.1.2 | CUREI_RS04155 | -

Subsystem: Terpenoid backbone biosynthesis